Iron uptake and metabolism in an organism or community that the file does not name
Subsystem of SRR9274678.asm1 (Gibbons-Lab/2021_microbiome_course_data), a genome-scale metabolic model of an organism or community that the file does not name. It holds 6 reactions and 2 genes.
The model file names no subsystems; reactions are grouped by the subsystem or pathway that their identifiers have in BiGG, VMH, KEGG or MetaCyc, so a group may be only a fragment of its pathway.

- ATP [cytosol] + Fe(III)dicitrate [periplasm] + H2O [cytosol] -> ADP [cytosol] + Fe(III)dicitrate [cytosol] + H+ [cytosol] + Phosphate [cytosol]. Iron transport from ferric dicitrate via ABC system  periplasm, encoded by k141_63_126.
- 2 Citrate + Iron (Fe3+) <-> Fe(III)dicitrate in the cytosol. Ferric dicitrate chelation, spontaneous (no gene).
- Ferrypyoverdine P putida KT2440 specific [extracellular space] + H+ [periplasm] -> Ferrypyoverdine P putida KT2440 specific [periplasm] + H+ [cytosol]. Ferrypioverdine  Pputida specific  Ton dependent transport, no gene assigned.
- 2 Ferrypyoverdine P putida KT2440 specific + Reduced pyrroloquinoline-quinone <-> 2 Fe2+ + 2 H+ + Pyrroloquinoline-quinone + 2 Pyoverdine P putida specific in the periplasm. Ferrypyoverdine  dissociation reduction  Pputida specific, no gene assigned.
- ATP [cytosol] + H2O [cytosol] + Pyoverdine P putida specific [periplasm] -> ADP [cytosol] + H+ [cytosol] + Phosphate [cytosol] + Pyoverdine P putida specific [extracellular space]. Pyoverdine export system, encoded by k141_67_175.
- Iron (Fe3+) + Pyoverdine P putida specific <-> Ferrypyoverdine P putida KT2440 specific in the extracellular space. Ferripyoverdine complex formation  P putida KT2440 specific, spontaneous (no gene).